Purine metabolism in an organism or community that the file does not name
Subsystem of Tepidimicrobiaceae_MAG_02_testmultiplegenomes (TheMEMOLab/SalmonMicrobialGenomeAtlas_SMGA), a genome-scale metabolic model of an organism or community that the file does not name. It holds 60 reactions and 42 genes.
The model file names no subsystems; reactions are grouped by the subsystem or pathway that their identifiers have in BiGG, VMH, KEGG or MetaCyc, so a group may be only a fragment of its pathway.

1. ATP diphosphohydrolase diphosphate forming (R_rxn00063), EC 3.6.1.8
   ATP + H2O → 2 H+ + Diphosphate + AMP  (cytosol)
   Genes: Tepidimicrobiaceae_MAG_02__testmultiplegenomes.RAST.CDS.1984

2. ATP diphosphate lyase cyclizing 3 5 cyclic AMP forming (R_rxn00065), EC 4.6.1.1
   ATP → H+ + Diphosphate + CAMP  (cytosol)
   Genes: Tepidimicrobiaceae_MAG_02__testmultiplegenomes.RAST.CDS.1892

3. ATP AMP phosphotransferase (R_rxn00097), EC 2.7.4.3
   ATP + H+ + AMP ⇌ 2 ADP  (cytosol)
   Genes: Tepidimicrobiaceae_MAG_02__testmultiplegenomes.RAST.CDS.1490

4. Adenosine 5 monophosphate phosphohydrolase (R_rxn00132), EC 3.1.3.5
   H2O + AMP → Phosphate + Adenosine  (cytosol)
   Genes: Tepidimicrobiaceae_MAG_02__testmultiplegenomes.RAST.CDS.2551

5. Adenosine ribohydrolase (R_rxn00927), EC 3.2.2.1, 3.2.2.7, 3.2.2.8
   H2O + Adenosine ⇌ Adenine + D-Ribose  (cytosol)
   Genes: Tepidimicrobiaceae_MAG_02__testmultiplegenomes.RAST.CDS.1612

6. AMP diphosphate phospho D ribosyltransferase (R_rxn00139), EC 2.4.2.7, 2.4.2.8
   5-Phospho-alpha-D-ribose 1-diphosphate + Adenine → H+ + Diphosphate + AMP  (cytosol)
   Genes: Tepidimicrobiaceae_MAG_02__testmultiplegenomes.RAST.CDS.706

7. Adenine aminohydrolase (R_rxn00926), EC 3.5.4.2
   H2O + H+ + Adenine → Ammonium + Hypoxanthine  (cytosol)
   Genes: Tepidimicrobiaceae_MAG_02__testmultiplegenomes.RAST.CDS.294 or Tepidimicrobiaceae_MAG_02__testmultiplegenomes.RAST.CDS.2172 or Tepidimicrobiaceae_MAG_02__testmultiplegenomes.RAST.CDS.697 or Tepidimicrobiaceae_MAG_02__testmultiplegenomes.RAST.CDS.71

8. IMP diphosphate phospho D ribosyltransferase (R_rxn00836), EC 2.4.2.8
   5-Phospho-alpha-D-ribose 1-diphosphate + Hypoxanthine → H+ + Diphosphate + IMP  (cytosol)
   Genes: Tepidimicrobiaceae_MAG_02__testmultiplegenomes.RAST.CDS.1973 or Tepidimicrobiaceae_MAG_02__testmultiplegenomes.RAST.CDS.2456 or Tepidimicrobiaceae_MAG_02__testmultiplegenomes.RAST.CDS.157 or Tepidimicrobiaceae_MAG_02__testmultiplegenomes.RAST.CDS.163

9. Inosine 5 monophosphate phosphohydrolase (R_rxn00831), EC 3.1.3.5, 3.1.3.99
   H2O + IMP → Phosphate + Inosine  (cytosol)
   Genes: Tepidimicrobiaceae_MAG_02__testmultiplegenomes.RAST.CDS.2551

10. Inosine ribohydrolase (R_rxn01299), EC 3.2.2.1, 3.2.2.2, 3.2.2.8
   H2O + Inosine ⇌ D-Ribose + Hypoxanthine  (cytosol)
   Genes: Tepidimicrobiaceae_MAG_02__testmultiplegenomes.RAST.CDS.1612

11. hypoxanthine NAD plus oxidoreductase (R_rxn01297), EC 1.17.1.4
   H2O + NAD+ + Hypoxanthine ⇌ H+ + NADH + Xanthine  (cytosol)
   Genes: Tepidimicrobiaceae_MAG_02__testmultiplegenomes.RAST.CDS.151

12. xanthine NAD plus oxidoreductase (R_rxn01522), EC 1.1.1.204, 1.17.1.4
   H2O + NAD+ + Xanthine → H+ + NADH + Urate  (cytosol)
   Genes: Tepidimicrobiaceae_MAG_02__testmultiplegenomes.RAST.CDS.151

13. Xanthosine orthophosphate ribosyltransferase (R_rxn01649), EC 2.4.2.-, 2.4.2.1
   Phosphate + Xanthosine ⇌ Alpha-D-Ribose 1-phosphate + Xanthine  (cytosol)
   Genes: Tepidimicrobiaceae_MAG_02__testmultiplegenomes.RAST.CDS.1818 or Tepidimicrobiaceae_MAG_02__testmultiplegenomes.RAST.CDS.1606

14. Adenosine phosphate alpha D ribosyltransferase (R_rxn01138), EC 2.4.2.1
   Phosphate + Adenosine ⇌ Adenine + Alpha-D-Ribose 1-phosphate  (cytosol)
   Genes: Tepidimicrobiaceae_MAG_02__testmultiplegenomes.RAST.CDS.1818 or Tepidimicrobiaceae_MAG_02__testmultiplegenomes.RAST.CDS.1606

15. Deoxyadenosine orthophosphate ribosyltransferase (R_rxn01859), EC 2.4.2.1
   Phosphate + Deoxyadenosine ⇌ Adenine + 2-Deoxy-D-ribose 1-phosphate  (cytosol)
   Genes: Tepidimicrobiaceae_MAG_02__testmultiplegenomes.RAST.CDS.1606 or Tepidimicrobiaceae_MAG_02__testmultiplegenomes.RAST.CDS.1818

16. Deoxyguanosine orthophosphate ribosyltransferase (R_rxn01446), EC 2.4.2.1, 2.4.2.4
   Phosphate + Deoxyguanosine ⇌ Guanine + 2-Deoxy-D-ribose 1-phosphate  (cytosol)
   Genes: Tepidimicrobiaceae_MAG_02__testmultiplegenomes.RAST.CDS.1818 or Tepidimicrobiaceae_MAG_02__testmultiplegenomes.RAST.CDS.1606

17. Deoxyinosine orthophosphate ribosyltransferase (R_rxn01985), EC 2.4.2.1, 2.4.2.4
   Phosphate + Deoxyinosine ⇌ Hypoxanthine + 2-Deoxy-D-ribose 1-phosphate  (cytosol)
   Genes: Tepidimicrobiaceae_MAG_02__testmultiplegenomes.RAST.CDS.1818 or Tepidimicrobiaceae_MAG_02__testmultiplegenomes.RAST.CDS.1606

18. inosine phosphate alpha D ribosyltransferase (R_rxn01358), EC 2.4.2.1, 2.4.2.15
   Phosphate + Inosine ⇌ Hypoxanthine + Alpha-D-Ribose 1-phosphate  (cytosol)
   Genes: Tepidimicrobiaceae_MAG_02__testmultiplegenomes.RAST.CDS.1818 or Tepidimicrobiaceae_MAG_02__testmultiplegenomes.RAST.CDS.1606

19. guanosine phosphate alpha D ribosyltransferase (R_rxn01548), EC 2.4.2.1, 2.4.2.15
   Phosphate + Guanosine ⇌ Guanine + Alpha-D-Ribose 1-phosphate  (cytosol)
   Genes: Tepidimicrobiaceae_MAG_02__testmultiplegenomes.RAST.CDS.1606 or Tepidimicrobiaceae_MAG_02__testmultiplegenomes.RAST.CDS.1818

20. GMP diphosphate 5 phospho alpha D ribosyltransferase (R_rxn00915), EC 2.4.2.22, 2.4.2.7, 2.4.2.8
   5-Phospho-alpha-D-ribose 1-diphosphate + Guanine → H+ + Diphosphate + GMP  (cytosol)
   Genes: Tepidimicrobiaceae_MAG_02__testmultiplegenomes.RAST.CDS.2456 or Tepidimicrobiaceae_MAG_02__testmultiplegenomes.RAST.CDS.1973 or Tepidimicrobiaceae_MAG_02__testmultiplegenomes.RAST.CDS.157 or Tepidimicrobiaceae_MAG_02__testmultiplegenomes.RAST.CDS.163

21. ATP GMP phosphotransferase (R_rxn00239), EC 2.7.4.8
   ATP + H+ + GMP ⇌ ADP + GDP  (cytosol)
   Genes: Tepidimicrobiaceae_MAG_02__testmultiplegenomes.RAST.CDS.166

22. Guanosine 5 monophosphate phosphohydrolase (R_rxn00913), EC 3.1.3.5
   H2O + GMP → Phosphate + Guanosine  (cytosol)
   Genes: Tepidimicrobiaceae_MAG_02__testmultiplegenomes.RAST.CDS.2551

23. Guanine aminohydrolase (R_rxn01225), EC 3.5.4.3
   H2O + H+ + Guanine → Ammonium + Xanthine  (cytosol)
   Genes: Tepidimicrobiaceae_MAG_02__testmultiplegenomes.RAST.CDS.1208

24. IMP 1 2 hydrolase decyclizing (R_rxn00832), EC 2.1.2.3, 3.5.4.10
   H2O + IMP ⇌ 5-Formamido-1-(5-phospho-D-ribosyl)imidazole-4-carboxamide  (cytosol)
   Genes: Tepidimicrobiaceae_MAG_02__testmultiplegenomes.RAST.CDS.737 or Tepidimicrobiaceae_MAG_02__testmultiplegenomes.RAST.CDS.2376

25. 10 Formyltetrahydrofolate 5 phosphoribosyl 5 amino 4 imidazolecarboxamide formyltransferase (R_rxn03137), EC 2.1.2.3
   10-Formyltetrahydrofolate + 5-Amino-1-(5-Phospho-D-ribosyl)imidazole-4-carboxamide ⇌ 5,6,7,8-Tetrahydrofolate + 5-Formamido-1-(5-phospho-D-ribosyl)imidazole-4-carboxamide  (cytosol)
   Genes: Tepidimicrobiaceae_MAG_02__testmultiplegenomes.RAST.CDS.737 or Tepidimicrobiaceae_MAG_02__testmultiplegenomes.RAST.CDS.2376

26. 10 Formyltetrahydrofolate 5 phosphoribosylglycinamide formyltransferase (R_rxn03004), EC 2.1.2.2
   10-Formyltetrahydrofolate + N1-(5-Phospho-D-ribosyl)glycinamide ⇌ H+ + 5,6,7,8-Tetrahydrofolate + N2-Formyl-N1-(5-phospho-D-ribosyl)glycinamide  (cytosol)
   Genes: Tepidimicrobiaceae_MAG_02__testmultiplegenomes.RAST.CDS.738

27. 5 Phosphoribosylformylglycinamide L glutamine amido ligase ADP forming (R_rxn03084), EC 6.3.5.3
   ATP + H2O + L-Glutamine + N2-Formyl-N1-(5-phospho-D-ribosyl)glycinamide → H+ + ADP + Phosphate + L-Glutamate + 2-(Formamido)-N1-(5-phospho-D-ribosyl)acetamidine  (cytosol)
   Genes: Tepidimicrobiaceae_MAG_02__testmultiplegenomes.RAST.CDS.742 and Tepidimicrobiaceae_MAG_02__testmultiplegenomes.RAST.CDS.742

28. 2 Formamido N1 5 phosphoribosylacetamidine cyclo ligase ADP forming (R_rxn02937), EC 6.3.3.1
   ATP + 2-(Formamido)-N1-(5-phospho-D-ribosyl)acetamidine → H+ + ADP + Phosphate + 5-amino-1-(5-phospho-D-ribosyl)imidazole  (cytosol)
   Genes: Tepidimicrobiaceae_MAG_02__testmultiplegenomes.RAST.CDS.739

29. IMP NAD plus oxidoreductase (R_rxn00834), EC 1.1.1.205
   H2O + NAD+ + IMP ⇌ H+ + NADH + Xanthosine 5'-phosphate  (cytosol)
   Genes: Tepidimicrobiaceae_MAG_02__testmultiplegenomes.RAST.CDS.749

30. Xanthosine 5 phosphate L glutamine amido ligase AMP forming (R_rxn00917), EC 6.3.5.2
   ATP + H2O + L-Glutamine + Xanthosine 5'-phosphate → 3 H+ + Diphosphate + AMP + L-Glutamate + GMP  (cytosol)
   Genes: Tepidimicrobiaceae_MAG_02__testmultiplegenomes.RAST.CDS.748 or Tepidimicrobiaceae_MAG_02__testmultiplegenomes.RAST.CDS.748

31. Xanthosine 5 phosphate phosphohydrolase (R_rxn01961), EC 3.1.3.5
   H2O + Xanthosine 5'-phosphate → Phosphate + Xanthosine  (cytosol)
   Genes: Tepidimicrobiaceae_MAG_02__testmultiplegenomes.RAST.CDS.2551

32. P1 P4 bis5 adenosyl tetraphosphate adenylohydrolase (R_rxn00133), EC 3.6.1.17, 3.6.1.61
   H2O + P1,P4-Bis(5'-adenosyl) tetraphosphate ⇌ ATP + H+ + AMP  (cytosol)
   Genes: Tepidimicrobiaceae_MAG_02__testmultiplegenomes.RAST.CDS.2314

33. GTP phosphohydrolase (R_rxn00241), EC 3.6.1.15, 3.6.1.5, 3.6.5.1
   H2O + GTP → H+ + Phosphate + GDP  (cytosol)
   Genes: Tepidimicrobiaceae_MAG_02__testmultiplegenomes.RAST.CDS.1382

34. guanosine 3 5 bisdiphosphate 3 diphosphohydrolase (R_rxn00242), EC 3.1.7.2
   H2O + Guanosine 3',5'-bis(diphosphate) → Diphosphate + GDP  (cytosol)
   Genes: Tepidimicrobiaceae_MAG_02__testmultiplegenomes.RAST.CDS.2503

35. GTP diphosphohydrolase diphosphate forming (R_rxn00301), EC 3.6.1.19, 3.6.1.8
   H2O + GTP → 2 H+ + Diphosphate + GMP  (cytosol)
   Genes: Tepidimicrobiaceae_MAG_02__testmultiplegenomes.RAST.CDS.1984

36. ATP GTP 3 diphosphotransferase (R_rxn00303), EC 2.7.6.5
   ATP + GTP → 2 H+ + AMP + Guanosine 3'-diphosphate 5'-triphosphate  (cytosol)
   Genes: Tepidimicrobiaceae_MAG_02__testmultiplegenomes.RAST.CDS.2503

37. GTP pyruvate 2 O phosphotransferase (R_rxn00304), EC 2.7.1.40
   Pyruvate + GTP → H+ + Phosphoenolpyruvate + GDP  (cytosol)
   Genes: Tepidimicrobiaceae_MAG_02__testmultiplegenomes.RAST.CDS.2306

38. dATP pyruvate 2 O phosphotransferase (R_rxn00840), EC 2.7.1.40
   Pyruvate + DATP ⇌ H+ + Phosphoenolpyruvate + DADP  (cytosol)
   Genes: Tepidimicrobiaceae_MAG_02__testmultiplegenomes.RAST.CDS.2306

39. ATP dAMP phosphotransferase (R_rxn01127), EC 2.7.4.11, 2.7.4.3
   ATP + H+ + DAMP ⇌ ADP + DADP  (cytosol)
   Genes: Tepidimicrobiaceae_MAG_02__testmultiplegenomes.RAST.CDS.1490

40. dGTP pyruvate 2 O phosphotransferase (R_rxn01354), EC 2.7.1.40
   Pyruvate + DGTP ⇌ H+ + Phosphoenolpyruvate + DGDP  (cytosol)
   Genes: Tepidimicrobiaceae_MAG_02__testmultiplegenomes.RAST.CDS.2306

41. ATP dGMP phosphotransferase (R_rxn01509), EC 2.7.4.12, 2.7.4.8
   ATP + H+ + DGMP ⇌ ADP + DGDP  (cytosol)
   Genes: Tepidimicrobiaceae_MAG_02__testmultiplegenomes.RAST.CDS.166

42. ATP sulfate adenylyltransferase (R_rxn00379), EC 2.7.7.4
   ATP + Sulfate ⇌ Diphosphate + Adenosine 5'-phosphosulfate  (cytosol)
   Genes: Tepidimicrobiaceae_MAG_02__testmultiplegenomes.RAST.CDS.1218

43. ATP adenylylsulfate 3 phosphotransferase (R_rxn00361), EC 2.7.1.25
   ATP + Adenosine 5'-phosphosulfate → H+ + ADP + 3'-Phosphoadenylyl sulfate  (cytosol)
   Genes: Tepidimicrobiaceae_MAG_02__testmultiplegenomes.RAST.CDS.1219

44. Inosine 5 triphosphate pyrophosphohydrolase (R_rxn00514), EC 3.6.1.-, 3.6.1.19, 3.6.1.8
   H2O + ITP → 2 H+ + Diphosphate + IMP  (cytosol)
   Genes: Tepidimicrobiaceae_MAG_02__testmultiplegenomes.RAST.CDS.1915

45. ADP ribose ribophosphohydrolase (R_rxn00775), EC 3.6.1.-, 3.6.1.13, 3.6.1.21
   H2O + ADPribose → 2 H+ + AMP + Alpha-D-Ribose 5-phosphate  (cytosol)
   Genes: Tepidimicrobiaceae_MAG_02__testmultiplegenomes.RAST.CDS.2129

46. 2 Deoxyadenosine 5 monophosphate phosphohydrolase (R_rxn01507), EC 3.1.3.5
   H2O + DAMP → Phosphate + Deoxyadenosine  (cytosol)
   Genes: Tepidimicrobiaceae_MAG_02__testmultiplegenomes.RAST.CDS.2551

47. XTP pyrophosphohydrolase (R_rxn01962), EC 3.6.1.-, 3.6.1.19, 3.6.1.66
   H2O + XTP → 2 H+ + Diphosphate + Xanthosine 5'-phosphate  (cytosol)
   Genes: Tepidimicrobiaceae_MAG_02__testmultiplegenomes.RAST.CDS.1915

48. 2 Deoxyinosine 5 triphosphate pyrophosphohydrolase (R_rxn02518), EC 3.6.1.-, 3.6.1.19
   H2O + DITP(4-) → 2 H+ + Diphosphate + DIMP C10H12N4O7P  (cytosol)
   Genes: Tepidimicrobiaceae_MAG_02__testmultiplegenomes.RAST.CDS.1915

49. 1 5 Phosphoribosyl 5 amino 4 imidazolecarboxamide pyrophosphate phosphoribosyltransferase (R_rxn03039), EC 2.4.2.7
   H+ + Diphosphate + 5-Amino-1-(5-Phospho-D-ribosyl)imidazole-4-carboxamide ⇌ 5-Phospho-alpha-D-ribose 1-diphosphate + 5a4icamide  (cytosol)
   Genes: Tepidimicrobiaceae_MAG_02__testmultiplegenomes.RAST.CDS.706

50. 5 phosphoribosylamine diphosphate phospho alpha D ribosyltransferase glutamate amidating (R_rxn00790), EC 2.4.2.14
   H2O + L-Glutamine + 5-Phospho-alpha-D-ribose 1-diphosphate → H+ + Diphosphate + L-Glutamate + 5-Phospho-beta-D-ribosylamine  (cytosol)
   Genes: Tepidimicrobiaceae_MAG_02__testmultiplegenomes.RAST.CDS.740

51. 5 Phospho D ribosylamine glycine ligase ADP forming (R_rxn02895), EC 6.3.4.13
   ATP + Glycine + 5-Phospho-beta-D-ribosylamine → H+ + ADP + Phosphate + N1-(5-Phospho-D-ribosyl)glycinamide  (cytosol)
   Genes: Tepidimicrobiaceae_MAG_02__testmultiplegenomes.RAST.CDS.1477 or Tepidimicrobiaceae_MAG_02__testmultiplegenomes.RAST.CDS.2377

52. R06605 (R_rxn04457)
   5hxudidzcba → CO2 + alltn_R  (cytosol)
   Genes: unknown gene

53. 5 carboxyamino 1 5 phospho D ribosylimidazole carboxymutase (R_rxn05115), EC 5.4.99.18
   5-phosphoribosyl-5-carboxyaminoimidazole ⇌ 5-amino-1-(5-phospho-D-ribosyl)imidazole-4-carboxylate  (cytosol)
   Genes: Tepidimicrobiaceae_MAG_02__testmultiplegenomes.RAST.CDS.741

54. 1 5 Phosphoribosyl 5 amino 4 carboxyimidazole L aspartate ligase ADP forming (R_rxn03147), EC 6.3.2.6
   ATP + L-Aspartate + 5-amino-1-(5-phospho-D-ribosyl)imidazole-4-carboxylate → H+ + ADP + Phosphate + (S)-2-[5-Amino-1-(5-phospho-D-ribosyl)imidazole-4-carboxamido]succinate  (cytosol)
   Genes: Tepidimicrobiaceae_MAG_02__testmultiplegenomes.RAST.CDS.243

55. 2 Deoxyadenosine 5 triphosphate oxydized thioredoxin 2 oxidoreductase (R_rxn05232), EC 1.17.4.2
   ATP + Reduced thioredoxin → H2O + DATP + Oxidized thioredoxin  (cytosol)
   Genes: Tepidimicrobiaceae_MAG_02__testmultiplegenomes.RAST.CDS.1448

56. 2 Deoxyguanosine 5 diphosphate oxidized thioredoxin 2 oxidoreductase (R_rxn05233), EC 1.17.4.1
   GDP + Reduced thioredoxin → H2O + DGDP + Oxidized thioredoxin  (cytosol)
   Genes: Tepidimicrobiaceae_MAG_02__testmultiplegenomes.RAST.CDS.966

57. 2 Deoxyguanosine 5 triphosphate oxydized thioredoxin 2 oxidoreductase (R_rxn05234), EC 1.17.4.2
   GTP + Reduced thioredoxin → H2O + DGTP + Oxidized thioredoxin  (cytosol)
   Genes: Tepidimicrobiaceae_MAG_02__testmultiplegenomes.RAST.CDS.1448

58. 2 Deoxyguanosine 5 triphosphate diphosphohydrolase (R_rxn01351), EC 3.6.1.-, 3.6.1.19
   H2O + DGTP → 2 H+ + Diphosphate + DGMP  (cytosol)
   Genes: Tepidimicrobiaceae_MAG_02__testmultiplegenomes.RAST.CDS.1984

59. 2 Deoxyguanosine 5 monophosphate phosphohydrolase (R_rxn01445), EC 3.1.3.5
   H2O + DGMP → Phosphate + Deoxyguanosine  (cytosol)
   Genes: Tepidimicrobiaceae_MAG_02__testmultiplegenomes.RAST.CDS.2551

60. S plus Allantoin amidohydrolase (R_rxn15334), EC 3.5.2.5
   H2O + (S)-(+)-allantoin → H+ + Allantoate  (cytosol)
   Genes: Tepidimicrobiaceae_MAG_02__testmultiplegenomes.RAST.CDS.600